Murein Recycling in an organism or community that the file does not name
Subsystem of 1357_or_mb1_mdr_rdr_dp_mb2_lib_bz_fix (JorgeAEP/JorgeEspejel_MasterThesis), a genome-scale metabolic model of an organism or community that the file does not name. It holds 30 reactions and 33 genes.
The model file names no subsystems; reactions are grouped by the subsystem or pathway that their identifiers have in BiGG, VMH, KEGG or MetaCyc, so a group may be only a fragment of its pathway.

- L-alanine-L-glutamate + H2O → L-Alanine + L-Glutamate in the cytosol. L-alanyl-gamma-L-glutamate peptidase (EC 3.4.13.18), encoded by DGOLGJ_00174 or DGOLGJ_02383.
- H2O + Two disacharide linked murein units, tripeptide crosslinked tetrapeptide (A2pm->D-ala) (middle of chain) → Two linked disacharide tetrapeptide and tripeptide murein units (uncrosslinked, middle of chain) in the periplasm. Murein D,D-endopeptidase (murein3px4p) (periplasm), encoded by DGOLGJ_00194 or DGOLGJ_02238 or DGOLGJ_02946 or DGOLGJ_05092.
- Two linked disacharide tetrapeptide and tripeptide murein units (uncrosslinked, middle of chain) → N-Acetyl-D-glucosamine(anhydrous)N-Acetylmuramyl-tripeptide + N-Acetyl-D-glucosamine(anhydrous)N-Acetylmuramyl-tetrapeptide in the periplasm. Murein lytic transglycosylase (murein4p3p) (periplasm), encoded by DGOLGJ_00225 or DGOLGJ_00816 or DGOLGJ_01529 or DGOLGJ_01645 or DGOLGJ_02089 or DGOLGJ_02306 or DGOLGJ_02760 or DGOLGJ_02766 or DGOLGJ_04210.
- N-Acetyl-D-glucosamine(anhydrous)N-Acetylmuramyl-tripeptide + H2O → L-alanine-D-glutamate-meso-2,6-diaminoheptanedioate + N-Acetyl-D-glucosamine(anhydrous)N-Acetylmuramic acid in the periplasm. N-Acetyl-D-glucosamine(anhydrous)N-Acetylmuramyl-tripeptide amidase (periplasm), encoded by DGOLGJ_03420 or DGOLGJ_04046.
- L-alanine-D-glutamate-meso-2,6-diaminoheptanedioate [periplasm] + ATP [cytosol] + H2O [cytosol] → L-alanine-D-glutamate-meso-2,6-diaminoheptanedioate [cytosol] + ADP [cytosol] + H+ [cytosol] + Phosphate [cytosol]. Tripeptide (LalaDgluMdap) transport via ABC system (periplasm), encoded by DGOLGJ_00226 or DGOLGJ_01532 or DGOLGJ_01533 or DGOLGJ_01534 or DGOLGJ_01535.
- L-alanine-D-glutamate-meso-2,6-diaminoheptanedioate + ATP + UDP-N-acetylmuramate → ADP + H+ + Phosphate + UDP-N-acetylmuramoyl-L-alanyl-D-gamma-glutamyl-meso-2,6-diaminopimelate in the cytosol. UDP-N-acetylmuramate:L-alanyl-gamma-D-glutamyl-meso-diaminopimelate ligase, encoded by DGOLGJ_02784.
- N-Acetyl-D-glucosamine(anhydrous)N-Acetylmuramic acid [periplasm] + H+ [periplasm] → N-Acetyl-D-glucosamine(anhydrous)N-Acetylmuramic acid [cytosol] + H+ [cytosol]. GlcNAc-anhMurNAc transport in via proton symport (periplasm), encoded by DGOLGJ_02403.
- N-Acetyl-D-glucosamine(anhydrous)N-Acetylmuramic acid + H2O → N-Acetyl-D-glucosamine + 1,6-anhydrous-N-Acetylmuramate in the cytosol. N-Acetyl-D-glucosamine(anhydrous)N-Acetylmuramyl beta -1,4-N-acetylglucosaminidase, encoded by DGOLGJ_00241.
- N-Acetyl-D-glucosamine + ATP → N-Acetyl-D-glucosamine 6-phosphate + ADP + H+ in the cytosol. N-acetylglucosamine kinase (EC 2.7.1.59), no gene assigned.
- 1,6-anhydrous-N-Acetylmuramate + ATP + H2O → N-acetylmuramate 6-phosphate + ADP + H+ in the cytosol. 1,6-anhydrous-N-Acetylmuramate kinase, encoded by DGOLGJ_02947.
- N-Acetyl-D-glucosamine(anhydrous)N-Acetylmuramyl-tripeptide [periplasm] + H+ [periplasm] → N-Acetyl-D-glucosamine(anhydrous)N-Acetylmuramyl-tripeptide [cytosol] + H+ [cytosol]. GlcNAc-anhMurNAc tripeptide transport in via proton symport (periplasm), encoded by DGOLGJ_02403.
- N-Acetyl-D-glucosamine(anhydrous)N-Acetylmuramyl-tripeptide + H2O → L-alanine-D-glutamate-meso-2,6-diaminoheptanedioate + N-Acetyl-D-glucosamine(anhydrous)N-Acetylmuramic acid in the cytosol. N-Acetyl-D-glucosamine(anhydrous)N-Acetylmuramyl-tripeptide amidase, encoded by DGOLGJ_02528.
- N-Acetyl-D-glucosamine(anhydrous)N-Acetylmuramyl-tripeptide + H2O → N-Acetyl-D-glucosamine + 1,6-anhydrous-N-Acetylmuramyl-tripeptide in the cytosol. N-Acetyl-D-glucosamine(anhydrous)N-Acetylmuramyl-tripeptide beta -1,4-N-acetylglucosaminidase, encoded by DGOLGJ_00241.
- 1,6-anhydrous-N-Acetylmuramyl-tripeptide + H2O → L-alanine-D-glutamate-meso-2,6-diaminoheptanedioate + 1,6-anhydrous-N-Acetylmuramate in the cytosol. Anhydrous-N-Acetylmuramyl-tripeptide amidase, encoded by DGOLGJ_02528.
- N-Acetyl-D-glucosamine(anhydrous)N-Acetylmuramyl-tetrapeptide + H2O → L-alanine-D-glutamate-meso-2,6-diaminoheptanedioate-D-alanine + N-Acetyl-D-glucosamine(anhydrous)N-Acetylmuramic acid in the periplasm. N-Acetyl-D-glucosamine(anhydrous)N-Acetylmuramyl-tetrapeptide amidase (periplasm), encoded by DGOLGJ_03420 or DGOLGJ_04046.
- L-alanine-D-glutamate-meso-2,6-diaminoheptanedioate-D-alanine [periplasm] + ATP [cytosol] + H2O [cytosol] → L-alanine-D-glutamate-meso-2,6-diaminoheptanedioate-D-alanine [cytosol] + ADP [cytosol] + H+ [cytosol] + Phosphate [cytosol]. Tetrapeptide (LalaDgluMdapDala) transport via ABC system (periplasm), encoded by DGOLGJ_00226 or DGOLGJ_01532 or DGOLGJ_01533 or DGOLGJ_01534 or DGOLGJ_01535.
- L-alanine-D-glutamate-meso-2,6-diaminoheptanedioate-D-alanine + ATP + UDP-N-acetylmuramate → ADP + H+ + Phosphate + UDP-N-acetylmuramoyl-L-alanyl-D-gamma-glutamyl-meso-2,6-diaminopimelate-D-alanine in the cytosol. UDP-N-acetylmuramate:L-alanyl-gamma-D-glutamyl-meso-diaminopimelate-D-alanine ligase, encoded by DGOLGJ_02784.
- H2O + UDP-N-acetylmuramoyl-L-alanyl-D-gamma-glutamyl-meso-2,6-diaminopimelate-D-alanine → D-Alanine + UDP-N-acetylmuramoyl-L-alanyl-D-gamma-glutamyl-meso-2,6-diaminopimelate in the cytosol. UDP-N-acetylmuramoyl-L-alanyl-D-gamma-glutamyl-meso-2,6-diaminopimelate-D-alanine L,D-carboxypeptidase, no gene assigned.
- N-Acetyl-D-glucosamine(anhydrous)N-Acetylmuramyl-tetrapeptide [periplasm] + H+ [periplasm] → N-Acetyl-D-glucosamine(anhydrous)N-Acetylmuramyl-tetrapeptide [cytosol] + H+ [cytosol]. GlcNAc-anhMurNAc tetrapeptide transport in via proton symport (periplasm), encoded by DGOLGJ_02403.
- N-Acetyl-D-glucosamine(anhydrous)N-Acetylmuramyl-tetrapeptide + H2O → L-alanine-D-glutamate-meso-2,6-diaminoheptanedioate-D-alanine + N-Acetyl-D-glucosamine(anhydrous)N-Acetylmuramic acid in the cytosol. N-Acetyl-D-glucosamine(anhydrous)N-Acetylmuramyl-tetrapeptide amidase, encoded by DGOLGJ_02528.
- N-Acetyl-D-glucosamine(anhydrous)N-Acetylmuramyl-tetrapeptide + H2O → N-Acetyl-D-glucosamine + 1,6-anhydrous-N-Acetylmuramyl-tetrapeptide in the cytosol. N-Acetyl-D-glucosamine(anhydrous)N-Acetylmuramyl-tetrapeptide beta -1,4-N-acetylglucosaminidase, encoded by DGOLGJ_00241.
- 1,6-anhydrous-N-Acetylmuramyl-tetrapeptide + H2O → L-alanine-D-glutamate-meso-2,6-diaminoheptanedioate-D-alanine + 1,6-anhydrous-N-Acetylmuramate in the cytosol. Anhydrous-N-Acetylmuramyl-tetrapeptide amidase, encoded by DGOLGJ_02528.
- H2O + Two disacharide linked murein units, pentapeptide crosslinked tetrapeptide (A2pm->D-ala) (middle of chain) → Two linked disacharide pentapeptide and tetrapeptide murein units (uncrosslinked, middle of chain) in the periplasm. Murein D,D-endopeptidase (murein5px4p) (periplasm), encoded by DGOLGJ_00194 or DGOLGJ_02238 or DGOLGJ_02946 or DGOLGJ_05092.
- H2O + Three disacharide linked murein units (tetrapeptide crosslinked tetrapeptide (A2pm->D-ala) & tetrapeptide corsslinked tetrapeptide (A2pm->D-ala)) (middle of chain) → Three disacharide linked murein units (tetrapeptide crosslinked tetrapeptide (A2pm->D-ala), one uncrosslinked tetrapaptide) (middle of chain) in the periplasm. Murein D,D-endopeptidase (murein4px4px4p) (periplasm), encoded by DGOLGJ_00194 or DGOLGJ_02238 or DGOLGJ_02946 or DGOLGJ_05092.
- Three disacharide linked murein units (tetrapeptide crosslinked tetrapeptide (A2pm->D-ala), one uncrosslinked tetrapaptide) (middle of chain) → N-Acetyl-D-glucosamine(anhydrous)N-Acetylmuramyl-tetrapeptide + Two disacharide linked murein units, tetrapeptide corsslinked tetrapeptide (A2pm->D-ala) (middle of chain) in the periplasm. Murein lytic transglycosylase (murein4px4p4p) (periplasm), encoded by DGOLGJ_00225 or DGOLGJ_00816 or DGOLGJ_01529 or DGOLGJ_01645 or DGOLGJ_02089 or DGOLGJ_02306 or DGOLGJ_02760 or DGOLGJ_02766 or DGOLGJ_04210.
- H2O + Two disacharide linked murein units, tetrapeptide corsslinked tetrapeptide (A2pm->D-ala) (middle of chain) → Two linked disacharide tetrapeptide murein units (uncrosslinked, middle of chain) in the periplasm. Murein D,D-endopeptidase (murein4px4p) (periplasm), encoded by DGOLGJ_00194 or DGOLGJ_02238 or DGOLGJ_02946 or DGOLGJ_05092.
- Two linked disacharide tetrapeptide murein units (uncrosslinked, middle of chain) → 2 N-Acetyl-D-glucosamine(anhydrous)N-Acetylmuramyl-tetrapeptide in the periplasm. Murein lytic transglycosylase (murein4p4p) (periplasm), encoded by DGOLGJ_00225 or DGOLGJ_00816 or DGOLGJ_01529 or DGOLGJ_01645 or DGOLGJ_02089 or DGOLGJ_02306 or DGOLGJ_02760 or DGOLGJ_02766 or DGOLGJ_04210.
- H2O + Two disacharide linked murein units, tripeptide crosslinked tripeptide (A2pm->A2pm) (middle of chain) → Two linked disacharide tripeptide murein units (uncrosslinked, middle of chain) in the periplasm. Murein L,D-endopeptidase (murein3px3p) (periplasm), encoded by DGOLGJ_01655 or DGOLGJ_02346 or DGOLGJ_03232 or DGOLGJ_03233 or DGOLGJ_03855 or DGOLGJ_03954.
- Two linked disacharide tripeptide murein units (uncrosslinked, middle of chain) → 2 N-Acetyl-D-glucosamine(anhydrous)N-Acetylmuramyl-tripeptide in the periplasm. Murein lytic transglycosylase (murein3p3p) (periplasm), encoded by DGOLGJ_00225 or DGOLGJ_00816 or DGOLGJ_01529 or DGOLGJ_01645 or DGOLGJ_02089 or DGOLGJ_02306 or DGOLGJ_02760 or DGOLGJ_02766 or DGOLGJ_04210.
- H2O + Two disacharide linked murein units, pentapeptide corsslinked tripeptide (A2pm->A2pm) (middle of chain) → Two linked disacharide pentapeptide and tripeptide murein units (uncrosslinked, middle of chain) in the periplasm. Murein L,D-endopeptidase (murein5px3p) (periplasm), encoded by DGOLGJ_01655 or DGOLGJ_02346 or DGOLGJ_03232 or DGOLGJ_03233 or DGOLGJ_03855 or DGOLGJ_03954.